One subsystem of AGORA 1.03 Haemophilus sputorum CCUG 13788, a genome-scale metabolic model of Haemophilus sputorum CCUG 13788: 11 reactions and 8 genes.

1. acyl-carrier protein synthase, EC 2.7.8.7
   apoprotein + CoA → acyl carrier protein + H+ + adenosine 3,5-bismonophosphate(4-)  (cytosol)
   Genes: unknown gene

2. Pantothenate Kinase, EC 2.7.1.33
   ATP + (R)-Pantothenate → D-4-Phosphopantothenate + ADP + H+  (cytosol)
   Genes: 1035839.4.peg.720

3. Phosphopantothenate-Cysteine Ligase, EC 6.3.2, 6.3.2.5
   D-4-Phosphopantothenate + ATP + L-cysteine → N-((R)-4-Phosphopantothenoyl)-L-cysteine + AMP + H+ + Diphosphate  (cytosol)
   Genes: 1035839.4.peg.639

4. Phosphopantothenoylcysteine Decarboxylase, EC 4.1.1.36
   N-((R)-4-Phosphopantothenoyl)-L-cysteine + H+ → CO2 + Pantetheine 4-phosphate  (cytosol)
   Genes: 1035839.4.peg.639

5. Phosphopantetheine Adenylyltransferase (Ec 2.7.7.3)
   ATP + H+ + Pantetheine 4-phosphate → Dephospho-CoA + Diphosphate  (cytosol)
   Genes: 1035839.4.peg.1024

6. Dephospho Coenzyme A Kinase, EC 2.7.1.24
   ATP + Dephospho-CoA → ADP + CoA + H+  (cytosol)
   Genes: 1035839.4.peg.1670

7. ATP:Pantothenate 4-Phosphotransferase
   ATP + pantetheine ⇌ ADP + H+ + Pantetheine 4-phosphate  (cytosol)
   Genes: g.23371.CDS.894

8. (R)-4-Phosphopantothenate:L-Cysteine Ligase Ec:6.3.2.5
   D-4-Phosphopantothenate + CTP + L-cysteine → N-((R)-4-Phosphopantothenoyl)-L-cysteine + CMP + H+ + Diphosphate  (cytosol)
   Genes: g.23371.CDS.289

9. 2 dehydropantoate formaldehyde lyase 3 methyl 2 oxobutanoate forming
   2-Dehydropantoate ⇌ 3-methyl-2-oxobutanoate + formaldehyde  (cytosol)
   Genes: g.23371.CDS.1009

10. 3-methyl-2-oxobutanoate hydroxymethyltransferase, EC 2.1.2.11
   3-methyl-2-oxobutanoate + H2O + 5,10-Methylenetetrahydrofolate → 2-Dehydropantoate + 5,6,7,8-Tetrahydrofolate  (cytosol)
   Genes: g.23371.CDS.1009

11. 2 dehydropantoate 2 reductase
   2-Dehydropantoate + H+ + NADPH ⇌ NADP+ + (R)-Pantoate  (cytosol)
   Genes: g.23371.CDS.591

Subsystem: CoA synthesis